Cardiolipin Biosynthesis CL(12:0/14:0/14:0/i-24:0) (SMP0189945, PW191637)

Organism: Homo sapiens
Category: Metabolite Pathway / Metabolic

Description:
Cardiolipin (CL) is an important component of the inner mitochondrial membrane where it constitutes about 20% of the total lipid composition. It is essential for the optimal function of numerous enzymes that are involved in mitochondrial energy metabolism (Wikipedia). Cardiolipin biosynthesis occurs mainly in the mitochondria, but there also exists an alternative synthesis route for CDP-diacylglycerol that takes place in the endoplasmic reticulum. This second route may supplement this pathway. All membrane-localized enzymes are coloured dark green in the image. First, dihydroxyacetone phosphate (or glycerone phosphate) from glycolysis is used by the cytosolic enzyme glycerol-3-phosphate dehydrogenase [NAD(+)] to synthesize sn-glycerol 3-phosphate. Second, the mitochondrial outer membrane enzyme glycerol-3-phosphate acyltransferase esterifies an acyl-group to the sn-1 position of sn-glycerol 3-phosphate to form 1-acyl-sn-glycerol 3-phosphate (lysophosphatidic acid or LPA). Third, the enzyme 1-acyl-sn-glycerol-3-phosphate acyltransferase converts LPA into phosphatidic acid (PA or 1,2-diacyl-sn-glycerol 3-phosphate) by esterifying an acyl-group to the sn-2 position of the glycerol backbone. PA is then transferred to the inner mitochondrial membrane to continue cardiolipin synthesis. Fourth, magnesium-dependent phosphatidate cytidylyltransferase catalyzes the conversion of PA into CDP-diacylglycerol. Fifth, CDP-diacylglycerol--glycerol-3-phosphate 3-phosphatidyltransferase synthesizes phosphatidylglycerophosphate (PGP). Sixth, phosphatidylglycerophosphatase and protein-tyrosine phosphatase dephosphorylates PGP to form phosphatidylglycerol (PG). Last, cardiolipin synthase catalyzes the synthesis of cardiolipin by transferring a phosphatidyl group from a second CDP-diacylglycerol to PG. It requires a divalent metal cation cofactor.

Proteins:
Glycerol-3-phosphate dehydrogenase [NAD(+)], cytoplasmic (GPD1, P21695); 1-Acyl-sn-glycerol-3-phosphate acyltransferase epsilon (AGPAT5, Q9NUQ2); Phosphatidate cytidylyltransferase 2 (CDS2, O95674); CDP-diacylglycerol--glycerol-3-phosphate 3-phosphatidyltransferase, mitochondrial (PGS1, Q32NB8); Phosphatidylglycerophosphatase and protein-tyrosine phosphatase 1 (PTPMT1, Q8WUK0); Cardiolipin synthase (CRLS1, Q9UJA2); Glycerol-3-phosphate acyltransferase

Genes in the diagram:
GPAM

Metabolites:
CDP-DG(12:0/14:0); Coenzyme A; Cytidine monophosphate; Cytidine triphosphate; Dihydroxyacetone phosphate; Glycerol 3-phosphate; Hydrogen Ion; Lauroyl-CoA; LysoPA(12:0/0:0); NAD; NADH; PA(12:0/14:0); PG(16:0/16:0); PGP(12:0/14:0); Phosphate; Pyrophosphate; Tetradecanoyl-CoA ; Water

Reactions among these elements:
1. Dihydroxyacetone phosphate + NADH => Glycerol 3-phosphate + NAD; enzyme: Glycerol-3-phosphate dehydrogenase [NAD(+)], cytoplasmic (GPD1)
2. Lauroyl-CoA + Glycerol 3-phosphate => Coenzyme A + LysoPA(12:0/0:0); enzyme: Glycerol-3-phosphate acyltransferase (GPAM), glycerol-3-phosphate acyltransferase

References:
PMID 16678169, PMID 21173190, PMID 22409430, PMID 18238778, PMID 24549054, PMID 7772607, PMID 14702039, PMID 17974005